Taurine and hypotaurine metabolism in Firmicutes bacterium CAG:534 (metagenomic species pangenome msp_0330)
Subsystem of Gut microbiome atlas model msp_0330, a genome-scale metabolic model of Firmicutes bacterium CAG:534 (metagenomic species pangenome msp_0330). It holds 3 reactions.
The model file names no subsystems; reactions are grouped by the subsystem or pathway that their identifiers have in BiGG, VMH, KEGG or MetaCyc, so a group may be only a fragment of its pathway.

reaction | equation | compartment | EC | gene rule | PMID
Acetyl-CoA:orthophosphate acetyltransferase | Phosphate + Acetyl-CoA + H+ <-> CoA + Acetylphosphate | cytosol | 2.3.1.8 | - | -
ATP:acetate phosphotransferase | ADP + Acetylphosphate -> ATP + Acetate + H+ | cytosol | 2.7.2.1, 2.7.2.15 | - | -
(5-Glutamyl)-peptide:amino-acid 5-glutamyltransferase | H+ + Taurine + (5-L-Glutamyl)-peptide <-> 5-Glutamyl-taurine + Peptide | cytosol | 2.3.2.2 | - | -